One subsystem of 2026724.0 (lanl/friendlyNets), a genome-scale metabolic model of Chloroflexota bacterium: 4 reactions and 4 genes.
The model file names no subsystems; reactions are grouped by the subsystem or pathway that their identifiers have in BiGG, VMH, KEGG or MetaCyc, so a group may be only a fragment of its pathway.

1. GTP 7,8-8,9-dihydrolase, EC 3.5.4.16
   H2O + GTP → Formate + H+ + 7,8-Dihydroneopterin 3'-triphosphate  (cytosol)
   Genes: UCD97690.1 or UCD97856.1 or UCD98099.1

2. 1,4-dihydroxy-2-naphthoate octaprenyltransferase, EC 2.5.1.74
   1-4-Dihydroxy-2-naphthoate + Farnesylfarnesylgeraniol → CO2 + PPi + 2-Demethylmenaquinol 8  (cytosol)

3. S-adenosylmethione:2-demthylmenaquinole methyltransferase (menaquinone 8), EC 2.1.1.163
   S-Adenosyl-L-methionine + 2-Demethylmenaquinol 8 ⇌ S-Adenosyl-homocysteine + H+ + Menaquinol 8  (cytosol)
   Genes: UCD99163.1

4. 5-demethylubiquinone-8 methyltransferase, EC 2.1.1.64
   S-Adenosyl-L-methionine + 2-Octaprenyl-3-methyl-5-hydroxy-6-methoxy-1,4-benzoquinone → S-Adenosyl-homocysteine + H+ + Ubiquinol-8  (cytosol)

Genes: UCD97690.1, UCD97856.1, UCD98099.1, UCD99163.1

Subsystem: superpathway of chorismate metabolism